adenine and adenosine salvage V in an organism or community that the file does not name
Subsystem of GCA_001077535.2 (dienerlab/2026_strain_course), a genome-scale metabolic model of an organism or community that the file does not name. It holds 13 reactions and 4 genes.

- H2O + H+ + Adenosine -> NH3 + Inosine in the cytosol. Adenosine aminohydrolase (EC 3.5.4.4), encoded by CP011968_1_1697.
- Phosphate + Inosine <-> Ribose 1-phosphate + HYXN in the cytosol. inosine:phosphate alpha-D-ribosyltransferase (EC 2.4.2.1), encoded by CP011968_1_1171 or CP011968_1_1603.
- Phosphate + Deoxyinosine <-> HYXN + deoxyribose-1-phosphate in the cytosol. Deoxyinosine:orthophosphate ribosyltransferase (EC 2.4.2.2, 2.4.2.4), encoded by CP011968_1_1171 or CP011968_1_1172 or CP011968_1_1603.
- Phosphate + Deoxyguanosine <-> Guanine + deoxyribose-1-phosphate in the cytosol. Deoxyguanosine:orthophosphate ribosyltransferase (EC 2.4.2.2, 2.4.2.4), encoded by CP011968_1_1171 or CP011968_1_1172 or CP011968_1_1603.
- Phosphate + Guanosine <-> Ribose 1-phosphate + Guanine in the cytosol. guanosine:phosphate alpha-D-ribosyltransferase (EC 2.4.2.1), encoded by CP011968_1_1171 or CP011968_1_1603.
- Phosphate + Adenosine <-> Adenine + Ribose 1-phosphate in the cytosol. Adenosine:phosphate alpha-D-ribosyltransferase (EC 2.4.2.1), encoded by CP011968_1_1171 or CP011968_1_1603.
- Phosphate + Deoxyadenosine <-> Adenine + deoxyribose-1-phosphate in the cytosol. Deoxyadenosine:orthophosphate ribosyltransferase (EC 2.4.2.1), encoded by CP011968_1_1171 or CP011968_1_1603.
- Phosphate + Deoxyuridine <-> Uracil + deoxyribose-1-phosphate in the cytosol. deoxyuridine:orthophosphate 2-deoxy-D-ribosyltransferase (EC 2.4.2.2, 2.4.2.4), encoded by CP011968_1_1171 or CP011968_1_1172 or CP011968_1_1603.
- Phosphate + Nebularine <-> Ribose 1-phosphate + Purine in the cytosol. purine-nucleoside:phosphate ribosyltransferase (EC 2.4.2.1), encoded by CP011968_1_1171 or CP011968_1_1603.
- Phosphate + N-Ribosylnicotinamide -> H+ + Ribose 1-phosphate + Nicotinamide in the cytosol. N-Ribosylnicotinamide:orthophosphate ribosyltransferase (EC 2.4.2.1), encoded by CP011968_1_1171 or CP011968_1_1603.
- Phosphate + Nicotinate D-ribonucleoside -> H+ + Ribose 1-phosphate + Niacin in the cytosol. Nicotinate D-ribonucleoside:orthophosphate ribosyltransferase (EC 2.4.2.1), encoded by CP011968_1_1171 or CP011968_1_1603.
- Phosphate + Xanthosine -> Ribose 1-phosphate + XAN in the cytosol. Xanthosine:orthophosphate ribosyltransferase (EC 2.4.2.1), encoded by CP011968_1_1171 or CP011968_1_1603.
- H2O + H+ + Deoxyadenosine -> NH3 + Deoxyinosine in the cytosol. Deoxyadenosine aminohydrolase (EC 3.5.4.4), encoded by CP011968_1_1697.